Peptidoglycan biosynthesis in Citrobacter amalonaticus
Subsystem of 35703.153 (emmamglass/ProbioticsAndWomensHealth), a genome-scale metabolic model of Citrobacter amalonaticus. It holds 8 reactions and 13 genes.
The model file names no subsystems; reactions are grouped by the subsystem or pathway that their identifiers have in BiGG, VMH, KEGG or MetaCyc, so a group may be only a fragment of its pathway.
The model names genes by KEGG entries, such as caf:AL524_23215. These are probably homologs, not this organism's own genes.

- Bactoprenyl diphosphate + H2O => Undecaprenylphosphate + Phosphate + 2 H+ in the cytosol. Undecaprenyl-diphosphate phosphohydrolase (EC 3.6.1.27), encoded by caf:AL524_23215 or vil:CFK37_19065 or cari:FNU76_10650 or tmai:FVE67_06405 or psed:DM292_00360 or caf:AL524_18390.
- UDPMurAc(oyl-L-Ala-D-gamma-Glu-L-Lys-D-Ala-D-Ala) + Undecaprenylphosphate <=> MurAc(oyl-L-Ala-D-gamma-Glu-L-Lys-D-Ala-D-Ala)-diphospho- undecaprenol + UMP in the cytosol. Udpmurac(Oyl-L-Ala-D-Gamma-Glu-L-Lys-D-Ala-D-Ala):Undecaprenyl-Phosphate Phospho-N-Acetylmuramoyl-Pentapeptide-Transferase (EC 2.7.8.13), encoded by caf:AL524_22025.
- Undecaprenylphosphate + UDP-N-acetylmuramoyl-L-alanyl-D-glutamyl-6-carboxy-L-lysyl-D-alanyl- D-alanine <=> UMP + Undecaprenyl-diphospho-N-acetylmuramoyl-L-alanyl-D-glutamyl-meso-2-6-diaminopimeloyl-D-alanyl-D-alanine in the cytosol. Udp-N-Acetylmuramoyl-L-Alanyl-Gamma-D-Glutamyl-Meso-2,6-Diaminopimeloyl-D-Alanyl-D-Alanine:Undecaprenyl-Phosphate Phospho-N-Acetylmuramoyl-Pentapeptide-Transferase (EC 2.7.8.13), encoded by caf:AL524_22025.
- Undecaprenyl-diphospho-N-acetylmuramoyl-L-alanyl-D-glutamyl-meso-2-6-diaminopimeloyl-D-alanyl-D-alanine + UDP-N-acetylglucosamine <=> Undecaprenyl-diphospho-N-acetylmuramoyl--N-acetylglucosamine-L-ala-D-glu-meso-2-6-diaminopimeloyl-D-ala-D-ala + UDP in the cytosol. Udp-N-Acetyl-D-Glucosamine:Undecaprenyl-Diphospho-N-Acetylmuramoyl-L-Alanyl-Gamma-D-Glutamyl-Meso-2,6-Diaminopimeloyl-D-Alanyl-D-Alanine 4-Beta-N-Acetylglucosaminlytransferase (EC 2.4.1.227), encoded by lxy:O159_16300 or caf:AL524_22010.
- MurAc(oyl-L-Ala-D-gamma-Glu-L-Lys-D-Ala-D-Ala)-diphospho- undecaprenol + UDP-N-acetylglucosamine <=> Undecaprenyl-diphospho-N-acetylmuramoyl-(N-acetylglucosamine)-L-alanyl-gamma-D-glutamyl-L-lysyl-D-alanyl-D-alanine + UDP in the cytosol. Udp-N-Acetyl-D-Glucosamine:N-Acetyl-Alpha-D-Muramyl(Oyl-L-Ala-Gamma-D-Glu-L-Lys-D-Ala-D-Ala)-Diphosphoundecaprenol 4-Beta-N-Acetylglucosaminlytransferase (EC 2.4.1.227), encoded by lxy:O159_16300 or caf:AL524_22010.
- UDP-N-acetylmuramoyl-L-alanyl-D-glutamyl-L-lysine + ATP + Ala-Ala <=> UDP-N-acetylmuramoyl-L-alanyl-D-glutamyl-L-lysyl-D-alanyl-D-alanine + ADP + Phosphate + H+ in the cytosol. Udp-N-Acetylmuramoyl-L-Alanyl-D-Glutamyl-L-Lysine:Alanyl-D-Alanine Ligase (Adp-Forming) (EC 6.3.2.10), encoded by kim:G3T16_04170 or hmo:HM1_1592 or halk:CUU95_12670 or caf:AL524_22030.
- ATP + L-Lysine + UDP-N-acetylmuramoyl-L-alanyl-D-glutamate => UDP-N-acetylmuramoyl-L-alanyl-gamma-D-glutamyl-L-lysine + ADP + Phosphate + H+ in the cytosol. UDP-N-acetylmuramoyl-L-alanyl-D-glutamate:L-lysine ligase (EC 6.3.2.7), no gene assigned.
- ATP + Ala-Ala + UDP-N-acetylmuramoyl-L-alanyl-gamma-D-glutamyl-L-lysine => UDPMurAc(oyl-L-Ala-D-gamma-Glu-L-Lys-D-Ala-D-Ala) + ADP + Phosphate + H+ in the cytosol. UDP-N-acetylmuramoyl-L-alanyl-D-glutamyl-L-lysine:alanyl-D-alanine (EC 6.3.2.10), no gene assigned.

Genes: caf:AL524_23215, vil:CFK37_19065, cari:FNU76_10650, tmai:FVE67_06405, psed:DM292_00360, caf:AL524_18390, kim:G3T16_04170, hmo:HM1_1592, halk:CUU95_12670, caf:AL524_22030, lxy:O159_16300, caf:AL524_22010, caf:AL524_22025